Glyoxylate and dicarboxylate metabolism - Helicobacter pylori UM037
KEGG pathway hpyi00630
Organism: Helicobacter pylori UM037 (Prokaryotes > Bacteria > Campylobacterota > Helicobacter)
Genes are placed on KEGG's reference pathway by orthology. The organism may not use every step.
Class: Metabolism > Carbohydrate metabolism

Reactions
* Acetyl-CoA => Acetoacetyl-CoA. 2 Acetyl-CoA <=> CoA + Acetoacetyl-CoA (R00238, EC 2.3.1.9). Catalysed by acetyl-CoA C-acetyltransferase: K750_05730.
* Glycolate + Oxygen <=> Glyoxylate + Hydrogen peroxide (R00475, EC 1.1.3.15). Catalysed by glycolate dehydrogenase FAD-linked subunit: K750_04030.
* Hydrogen peroxide => Oxygen. 2 Hydrogen peroxide <=> Oxygen + 2 H2O (R00009, EC 1.11.1.6). Catalysed by catalase: K750_03890, K750_04580.
* Glycine => L-Serine. 5,10-Methylenetetrahydrofolate + Glycine + H2O <=> Tetrahydrofolate + L-Serine (R00945, EC 2.1.2.1). Catalysed by glycine hydroxymethyltransferase: glyA (K750_07625).
* Acetyl-CoA + Oxaloacetate <=> Citrate. Citrate + CoA <=> Acetyl-CoA + H2O + Oxaloacetate (R00351, EC 2.3.3.1). Catalysed by citrate synthase: K750_00055.
* Citrate <=> cis-Aconitate. Citrate <=> cis-Aconitate + H2O (R01325, EC 4.2.1.3). Catalysed by aconitate hydratase 2 / 2-methylisocitrate dehydratase: K750_06405.
* cis-Aconitate <=> Isocitrate. Isocitrate <=> cis-Aconitate + H2O (R01900, EC 4.2.1.3). Catalysed by aconitate hydratase 2 / 2-methylisocitrate dehydratase: K750_06405.
* Glycolate => Glyoxylate. Glycolate + Acceptor <=> Glyoxylate + Reduced acceptor (R00476, EC 1.1.99.14). Catalysed by glycolate dehydrogenase FAD-linked subunit: K750_04030.
* L-Glutamate => L-Glutamine. ATP + L-Glutamate + Ammonia <=> ADP + Orthophosphate + L-Glutamine (R00253, EC 6.3.1.2). Catalysed by glutamine synthetase: K750_04225.
* Acetate => Acetyl-CoA. ATP + Acetate + CoA <=> AMP + Diphosphate + Acetyl-CoA (R00235, EC 6.2.1.1). Catalysed by acetyl-CoA synthetase: K750_03580.
* 4-Hydroxy-2-oxoglutarate <=> Pyruvate + Glyoxylate (R00470, EC 4.1.3.42). Catalysed by 2-dehydro-3-deoxyphosphogluconate aldolase / (4S)-4-hydroxy-2-oxoglutarate aldolase: K750_07090.
* N-Formylderivatives => Formate. 10-Formyltetrahydrofolate + H2O <=> Formate + Tetrahydrofolate (R00944, EC 3.5.1.10). Catalysed by formyltetrahydrofolate deformylase: K750_01285.
